# Cardiolipin Biosynthesis CL(16:0/18:1(9Z)/20:5(5Z,8Z,11Z,14Z,17Z)/18:1(9Z)) (SMP0206297)

Organism: Homo sapiens
Category: Metabolite Pathway / Metabolic

## Description
Cardiolipin (CL) is an important component of the inner mitochondrial membrane where it constitutes about 20% of the total lipid composition. It is essential for the optimal function of numerous enzymes that are involved in mitochondrial energy metabolism (Wikipedia). Cardiolipin biosynthesis occurs mainly in the mitochondria, but there also exists an alternative synthesis route for CDP-diacylglycerol that takes place in the endoplasmic reticulum. This second route may supplement this pathway. All membrane-localized enzymes are coloured dark green in the image. First, dihydroxyacetone phosphate (or glycerone phosphate) from glycolysis is used by the cytosolic enzyme glycerol-3-phosphate dehydrogenase [NAD(+)] to synthesize sn-glycerol 3-phosphate. Second, the mitochondrial outer membrane enzyme glycerol-3-phosphate acyltransferase esterifies an acyl-group to the sn-1 position of sn-glycerol 3-phosphate to form 1-acyl-sn-glycerol 3-phosphate (lysophosphatidic acid or LPA). Third, the enzyme 1-acyl-sn-glycerol-3-phosphate acyltransferase converts LPA into phosphatidic acid (PA or 1,2-diacyl-sn-glycerol 3-phosphate) by esterifying an acyl-group to the sn-2 position of the glycerol backbone. PA is then transferred to the inner mitochondrial membrane to continue cardiolipin synthesis. Fourth, magnesium-dependent phosphatidate cytidylyltransferase catalyzes the conversion of PA into CDP-diacylglycerol. Fifth, CDP-diacylglycerol--glycerol-3-phosphate 3-phosphatidyltransferase synthesizes phosphatidylglycerophosphate (PGP). Sixth, phosphatidylglycerophosphatase and protein-tyrosine phosphatase dephosphorylates PGP to form phosphatidylglycerol (PG). Last, cardiolipin synthase catalyzes the synthesis of cardiolipin by transferring a phosphatidyl group from a second CDP-diacylglycerol to PG. It requires a divalent metal cation cofactor.

## Proteins
Glycerol-3-phosphate dehydrogenase [NAD(+)], cytoplasmic (GPD1, P21695); 1-Acyl-sn-glycerol-3-phosphate acyltransferase epsilon (AGPAT5, Q9NUQ2); Phosphatidate cytidylyltransferase 2 (CDS2, O95674); CDP-diacylglycerol--glycerol-3-phosphate 3-phosphatidyltransferase, mitochondrial (PGS1, Q32NB8); Phosphatidylglycerophosphatase and protein-tyrosine phosphatase 1 (PTPMT1, Q8WUK0); Cardiolipin synthase (CRLS1, Q9UJA2); Glycerol-3-phosphate acyltransferase

## Genes in the diagram
GPAM

## Metabolites
CDP-DG(16:0/18:1(9Z)); Coenzyme A; Cytidine monophosphate; Cytidine triphosphate; Dihydroxyacetone phosphate; Glycerol 3-phosphate; Hydrogen Ion; LysoPA(16:0/0:0); NAD; NADH; Oleoyl-CoA; PA(16:0/18:1(9Z)); PG(16:0/16:0); PGP(16:0/18:1(9Z)); Phosphate; Pyrophosphate; Water

## Reactions among these elements
1. Dihydroxyacetone phosphate + NADH => Glycerol 3-phosphate + NAD; enzyme: Glycerol-3-phosphate dehydrogenase [NAD(+)], cytoplasmic (GPD1)
2. LysoPA(16:0/0:0) + Oleoyl-CoA => PA(16:0/18:1(9Z)) + Coenzyme A; enzyme: 1-Acyl-sn-glycerol-3-phosphate acyltransferase epsilon (AGPAT5)
3. Cytidine triphosphate + PA(16:0/18:1(9Z)) => Pyrophosphate + CDP-DG(16:0/18:1(9Z)); enzyme: Phosphatidate cytidylyltransferase 2 (CDS2)
4. CDP-DG(16:0/18:1(9Z)) + Glycerol 3-phosphate => PGP(16:0/18:1(9Z)) + Cytidine monophosphate; enzyme: CDP-diacylglycerol--glycerol-3-phosphate 3-phosphatidyltransferase, mitochondrial (PGS1)

## References
PMID 16678169, PMID 21173190, PMID 22409430, PMID 18238778, PMID 16460752, PMID 24549054, PMID 7772607, PMID 14702039, PMID 17974005